Lactobacillus plantarum 19L3 (Tjmoutinho/Lactobacillus): Pentose phosphate pathway
Organism: Lactiplantibacillus plantarum 19L3
16 reactions and 24 genes.
The model file names no subsystems; reactions are grouped by the subsystem or pathway that their identifiers have in BiGG, VMH, KEGG or MetaCyc, so a group may be only a fragment of its pathway.

- NAD + beta-D-Glucose ⇌ NADH + H+ + Gluconolactone in the cytosol. beta-D-Glucose:NAD+ 1-oxoreductase (EC 1.1.1.118, 1.1.1.47), encoded by 1399793_._4_._peg_._1342 or 1399793_._4_._peg_._1342.
- NADP + beta-D-Glucose ⇌ NADPH + H+ + Gluconolactone in the cytosol. beta-D-Glucose:NADP+ 1-oxoreductase (EC 1.1.1.119, 1.1.1.47), encoded by 1399793_._4_._peg_._1342 or 1399793_._4_._peg_._1342.
- ATP + D-Ribose ⇌ ADP + H+ + ribose-5-phosphate in the cytosol. ATP:D-ribose 5-phosphotransferase (EC 2.7.1.15), encoded by 1399793_._4_._peg_._1471 or 1399793_._4_._peg_._964.
- ATP + ribose-5-phosphate ⇌ AMP + H+ + PRPP in the cytosol. ATP:D-ribose-5-phosphate diphosphotransferase (EC 2.7.6.1), encoded by 1399793_._4_._peg_._1647 or 1399793_._4_._peg_._2773.
- Glyceraldehyde3-phosphate + Sedoheptulose7-phosphate ⇌ ribose-5-phosphate + D-Xylulose5-phosphate in the cytosol. Sedoheptulose-7-phosphate:D-glyceraldehyde-3-phosphate glycolaldehyde transferase (EC 2.2.1.1), encoded by 1399793_._4_._peg_._1266 or 1399793_._4_._peg_._1505 or 1399793_._4_._peg_._1898.
- Ribose 1-phosphate ⇌ ribose-5-phosphate in the cytosol. D-Ribose 1,5-phosphomutase (EC 5.4.2.2, 5.4.2.7), encoded by 1399793_._4_._peg_._74 or 1399793_._4_._peg_._791.
- D-Ribulose5-phosphate ⇌ D-Xylulose5-phosphate in the cytosol. D-Ribulose-5-phosphate 3-epimerase (EC 5.1.3.1), encoded by 1399793_._4_._peg_._2977 or (1399793_._4_._peg_._2462 or 1399793_._4_._peg_._3214 or 1399793_._4_._peg_._3242).
- Phosphate + D-Xylulose5-phosphate → H2O + Glyceraldehyde3-phosphate + Acetylphosphate in the cytosol. D-Xylulose 5-phosphate D-glyceraldehyde-3-phosphate-lyase (adding phosphate; acetyl-phosphate-forming) (EC 4.1.2.22, 4.1.2.9), encoded by 1399793_._4_._peg_._568 or 1399793_._4_._peg_._981.
- 2-Keto-3-deoxy-6-phosphogluconate ⇌ Pyruvate + Glyceraldehyde3-phosphate in the cytosol. 2-dehydro-3-deoxy-D-gluconate-6-phosphate D-glyceraldehyde-3-phosphate-lyase (EC 4.1.2.-, 4.1.2.14), encoded by 1399793_._4_._peg_._1010 and 1399793_._4_._peg_._1010.
- Glyceraldehyde3-phosphate + Sedoheptulose7-phosphate ⇌ D-fructose-6-phosphate + D-Erythrose4-phosphate in the cytosol. sedoheptulose-7-phosphate:D-glyceraldehyde-3-phosphate glyceronetransferase (EC 2.2.1.2), encoded by 1399793_._4_._peg_._1265.
- ATP + 2-keto-3-deoxygluconate ⇌ ADP + H+ + 2-Keto-3-deoxy-6-phosphogluconate in the cytosol. ATP:2-dehydro-3-deoxy-D-gluconate 6-phosphotransferase (EC 2.7.1.178, 2.7.1.45), encoded by 1399793_._4_._peg_._116.
- ADP + H+ + deoxyribose-5-phosphate ⇌ ATP + Thyminose in the cytosol. Deoxyribokinase (EC 2.7.1.15), encoded by 1399793_._4_._peg_._1471 or 1399793_._4_._peg_._964.
- ATP + GLCN ⇌ ADP + H+ + 6-Phospho-D-gluconate in the cytosol. ATP:D-Gluconate 6-phosphotransferase (EC 2.7.1.12), encoded by 1399793_._4_._peg_._2353 or 1399793_._4_._peg_._2353.
- NADP + 6-Phospho-D-gluconate → NADPH + CO2 + D-Ribulose5-phosphate in the cytosol. 6-Phospho-D-gluconate:NADP+ 2-oxidoreductase (decarboxylating) (EC 1.1.1.351, 1.1.1.44), encoded by 1399793_._4_._peg_._2352 or 1399793_._4_._peg_._2947.
- NADP + beta-D-Glucose 6-phosphate ⇌ NADPH + H+ + 6-phospho-D-glucono-1-5-lactone in the cytosol. beta-D-Glucose-6-phosphate:NADP+ 1-oxoreductase (EC 1.1.1.49), encoded by 1399793_._4_._peg_._521.
- H2O + 6-phospho-D-glucono-1-5-lactone → H+ + 6-Phospho-D-gluconate in the cytosol. 6-Phospho-D-glucono-1,5-lactone lactonohydrolase (EC 3.1.1.31), encoded by 1399793_._4_._peg_._2686.